One subsystem of . (ModelSEED/MicrobiomeNotebooks), a genome-scale metabolic model of an organism or community that the file does not name: 3 reactions and 2 genes.
The model file names no subsystems; reactions are grouped by the subsystem or pathway that their identifiers have in BiGG, VMH, KEGG or MetaCyc, so a group may be only a fragment of its pathway.

reaction | equation | compartment | EC | gene rule | PMID
1D-myo-Inositol 1-phosphate phosphohydrolase | H2O + Inositol 1-phosphate => Phosphate + L-Inositol | cytosol | 3.1.3.25 | OLPOLE_10325 | -
1D-myo-Inositol 4-phosphate phosphohydrolase | H2O + Inositol 4-phosphate => Phosphate + L-Inositol | cytosol | 3.1.3.25 | OLPOLE_10325 | -
2,4,6/3,5-Pentahydroxycyclohexanone hydro-lyase | 2-Inosose => H2O + DKDI | cytosol | 4.2.1.44 | OLPOLE_14385 | -

Genes: OLPOLE_10325, OLPOLE_14385

Subsystem: Inositol phosphate metabolism